One subsystem of Gut microbiome atlas model msp_0627, a genome-scale metabolic model of Bifidobacterium breve (metagenomic species pangenome msp_0627): 7 reactions.
The model file names no subsystems; reactions are grouped by the subsystem or pathway that their identifiers have in BiGG, VMH, KEGG or MetaCyc, so a group may be only a fragment of its pathway.

- ATP + D-Glucose => ADP + D-glucose-6-phosphate in the cytosol. ATP:D-glucose 6-phosphotransferase (EC 2.7.1.1, 2.7.1.2), no gene assigned.
- NADH + H+ + 2-Inosose => NAD + L-Inositol in the cytosol. myo-Inositol:NAD+ 2-oxidoreductase (EC 1.1.1.18), no gene assigned.
- H2O + Inositol 3-phosphate => Phosphate + H+ + L-Inositol in the cytosol. 1D-myo-Inositol 3-phosphate phosphahydrolase (EC 3.1.3.25), no gene assigned.
- Glucose-1-phosphate + TTP <=> PPi + dTDPglucose in the cytosol. dTTP:alpha-D-glucose-1-phosphate thymidylyltransferase (EC 2.7.7.24, 2.7.7.33), no gene assigned.
- dTDPglucose => H2O + dTDP-4-oxo-6-deoxy-D-glucose in the cytosol. dTDPglucose 4,6-hydro-lyase (EC 4.2.1.46), no gene assigned.
- dTDP-4-oxo-6-deoxy-D-glucose <=> dTDP-4-oxo-L-rhamnose in the cytosol. dTDP-4-dehydro-6-deoxy-D-glucose 3,5-epimerase (EC 5.1.3.13), no gene assigned.
- NADPH + H+ + dTDP-4-oxo-L-rhamnose => NADP + dTDP-rhamnose in the cytosol. dTDP-6-deoxy-L-mannose:NADP+ 4-oxidoreductase (EC 1.1.1.133), no gene assigned.

Subsystem: Streptomycin biosynthesis